Gut microbiome atlas model msp_0112: Carbon fixation in photosynthetic organisms
Organism: Blautia hydrogenotrophica (metagenomic species pangenome msp_0112)
4 reactions.
The model file names no subsystems; reactions are grouped by the subsystem or pathway that their identifiers have in BiGG, VMH, KEGG or MetaCyc, so a group may be only a fragment of its pathway.

- H2O + CO2 + D-Ribulose 1,5-bisphosphate -> 2 H+ + 2 3-Phosphoglycerate in the cytosol. D-Ribulose 1,5-bisphosphate carboxy-lyase (dimerizing) (EC 4.1.1.39), no gene assigned.
- D-fructose-6-phosphate + Glyceraldehyde3-phosphate <-> D-Xylulose5-phosphate + D-Erythrose4-phosphate in the cytosol. D-Fructose 6-phosphate:D-glyceraldehyde-3-phosphate glycolaldehyde (EC 2.2.1.1), no gene assigned.
- Sedoheptulose 1,7-bisphosphate <-> Glycerone-phosphate + D-Erythrose4-phosphate in the cytosol. Sedoheptulose 1,7-bisphosphate D-glyceraldehyde-3-phosphate-lyase (EC 4.1.2.13), no gene assigned.
- ATP + Volemulose -> ADP + Sedoheptulose7-phosphate in the cytosol. ATP:sedoheptulose 7-phosphate (EC 2.7.1.14), no gene assigned.